One subsystem of AGORA2 Bifidobacterium breve NCFB 2258, a genome-scale metabolic model of Bifidobacterium breve NCFB 2258, version 2.01: 15 reactions and 18 genes.

1. Hexosaminidase, EC 3.2.1.52
   N,N-diacetylchitobiose + Water ⇌ 2 N-acetyl-D-glucosamine  (cytosol)
   Genes: B2258_RS03445 or B2258_RS07875

2. N-Acetylglucosamine 2-Epimerase, EC 5.1.3.8
   N-acetyl-D-glucosamine ⇌ N-acetyl-D-mannosamine  (cytosol)
   Genes: B2258_RS05580

3. N-Acetyl-D-Mannosamine Kinase, EC 2.7.1.60
   N-acetyl-D-mannosamine + ATP → N-acetyl-D-mannosamine 6-phosphate(2-) + ADP + proton  (cytosol)
   Genes: B2258_RS07365 or B2258_RS00680

4. N-acetylmannosamine 6-phosphate epimerase, EC 5.1.3.9
   N-acetyl-D-mannosamine 6-phosphate(2-) ⇌ N-acetyl-D-glucosamine 6-phosphate(2-)  (cytosol)
   Genes: B2258_RS00685

5. N-Acetylglucosamine-6-Phosphate Deacetylase, EC 3.5.1.25
   N-acetyl-D-glucosamine 6-phosphate(2-) + Water → Acetate + D-Glucosamine 6-phosphate  (cytosol)
   Genes: B2258_RS04085 or B2258_RS00725 or B2258_RS06125

6. Glucosamine-6-Phosphate Deaminase, EC 3.5.99.6
   D-Glucosamine 6-phosphate + Water → D-Fructose 6-phosphate + Ammonium  (cytosol)
   Genes: B2258_RS06130 or B2258_RS04090 or B2258_RS00720

7. Glutamine-Fructose-6-Phosphate Transaminase, EC 2.6.1.16
   D-Fructose 6-phosphate + L-glutamine → D-Glucosamine 6-phosphate + L-glutamate  (cytosol)
   Genes: B2258_RS02375

8. hexokinase (D-galactosamine:ATP)
   ATP + D-Galactosamine → ADP + D-galactosamine-6-phosphate  (cytosol)

9. Galactosamine-6-phosphate deaminase
   D-galactosamine-6-phosphate + Water → Ammonium + D-Tagatose 6-phosphate  (cytosol)

10. UDP-N-Acetylglucosamine Diphosphorylase, EC 2.7.7.23
   N-Acetyl-D-glucosamine 1-phosphate + proton + UTP → Diphosphate + UDP-N-acetyl-alpha-D-glucosamine(2-)  (cytosol)
   Genes: B2258_RS03765 and B2258_RS03765

11. UDP-N-acetylglucosamine 2-epimerase, EC 5.1.3.14
   UDP-N-acetyl-alpha-D-glucosamine(2-) ⇌ UDP-N-acetyl-D-mannosamine  (cytosol)

12. beta-1,4-N-acetylmannosaminyltransferase, EC 2.4.1.187
   UDP-N-acetyl-D-mannosamine + Undecaprenyl diphospho N-acetyl-glucosamine ⇌ N-Acetyl-beta-D-mannosaminyl-1,4-N-acetyl-D- glucosaminyldiphosphoundecaprenol + proton + UDP  (cytosol)

13. UDP-N-Acetylglucosamine 4-Epimerase, EC 5.1.3.7
   UDP-N-acetyl-alpha-D-glucosamine(2-) ⇌ UDP-N-acetyl-D-galactosamine(2-)  (cytosol)
   Genes: B2258_RS08020 or B2258_RS00120

14. UDP-N-acetylglucosamine 1-carboxyvinyltransferase (EC 2.5.1.7)
   Phosphoenolpyruvate + UDP-N-acetyl-alpha-D-glucosamine(2-) ⇌ hydrogenphosphate + UDP-N-acetyl-3-O-(1-carboxyvinyl)-D-glucosamine  (cytosol)
   Genes: B2258_RS08960

15. UDPgalactopyranose mutase, EC 5.4.99.9
   UDP-D-galactose(2-) → UDP-D-galacto-1,4-furanose  (cytosol)
   Genes: B2258_RS09115

Genes: B2258_RS05580, B2258_RS04085, B2258_RS00725, B2258_RS06125, B2258_RS03445, B2258_RS07875, B2258_RS00685, B2258_RS07365, B2258_RS00680, B2258_RS06130, B2258_RS04090, B2258_RS00720, B2258_RS02375, B2258_RS08020, B2258_RS00120, B2258_RS08960, B2258_RS03765, B2258_RS09115

Subsystem: Aminosugar metabolism